# Purine metabolism - Bifidobacterium longum BXY01
KEGG pathway blx00230
Organism: Bifidobacterium longum BXY01 (Prokaryotes > Bacteria > Actinomycetota > Bifidobacterium)
Projected from a reference pathway through KEGG orthologs, so not all of it need apply to this organism.
Class: Metabolism > Nucleotide metabolism

## De novo purine biosynthesis, PRPP + glutamine => IMP (module M00048, complete in this genome)
1. 5-Phospho-alpha-D-ribose 1-diphosphate + L-Glutamine => 5-Phosphoribosylamine. 5-Phosphoribosylamine + Diphosphate + L-Glutamate <=> L-Glutamine + 5-Phospho-alpha-D-ribose 1-diphosphate + H2O (R01072, EC 2.4.2.14). Catalysed by amidophosphoribosyltransferase: GS08_02955.
2. 5-Phosphoribosylamine => 5'-Phosphoribosylglycinamide. ATP + 5-Phosphoribosylamine + Glycine <=> ADP + Orthophosphate + 5'-Phosphoribosylglycinamide (R04144, EC 6.3.4.13). Catalysed by phosphoribosylamine---glycine ligase: GS08_02945.
3. 5'-Phosphoribosylglycinamide => 5'-Phosphoribosyl-N-formylglycinamide. Formate + ATP + 5'-Phosphoribosylglycinamide <=> ADP + Orthophosphate + 5'-Phosphoribosyl-N-formylglycinamide (R06974, EC 6.3.1.21). Catalysed by phosphoribosylglycinamide formyltransferase 2: GS08_03065.
4. 5'-Phosphoribosyl-N-formylglycinamide => 2-(Formamido)-N1-(5'-phosphoribosyl)acetamidine. ATP + 5'-Phosphoribosyl-N-formylglycinamide + L-Glutamine + H2O <=> ADP + Orthophosphate + 2-(Formamido)-N1-(5'-phosphoribosyl)acetamidine + L-Glutamate (R04463, EC 6.3.5.3). Catalysed by phosphoribosylformylglycinamidine synthase: GS08_03050.
5. 2-(Formamido)-N1-(5'-phosphoribosyl)acetamidine => Aminoimidazole ribotide. ATP + 2-(Formamido)-N1-(5'-phosphoribosyl)acetamidine <=> ADP + Orthophosphate + Aminoimidazole ribotide (R04208, EC 6.3.3.1). Catalysed by phosphoribosylformylglycinamidine cyclo-ligase: GS08_02950.
6. Aminoimidazole ribotide => 5-Carboxyamino-1-(5-phospho-D-ribosyl)imidazole. ATP + Aminoimidazole ribotide + HCO3- <=> ADP + Orthophosphate + 5-Carboxyamino-1-(5-phospho-D-ribosyl)imidazole (R07404, EC 6.3.4.18). Catalysed by 5-(carboxyamino)imidazole ribonucleotide synthase: GS08_02915.
7. 5-Carboxyamino-1-(5-phospho-D-ribosyl)imidazole <=> 1-(5-Phospho-D-ribosyl)-5-amino-4-imidazolecarboxylate (R07405, EC 5.4.99.18). Catalysed by 5-(carboxyamino)imidazole ribonucleotide mutase: GS08_02910.
8. 1-(5-Phospho-D-ribosyl)-5-amino-4-imidazolecarboxylate <=> 1-(5'-Phosphoribosyl)-5-amino-4-(N-succinocarboxamide)-imidazole. ATP + 1-(5-Phospho-D-ribosyl)-5-amino-4-imidazolecarboxylate + L-Aspartate <=> ADP + Orthophosphate + 1-(5'-Phosphoribosyl)-5-amino-4-(N-succinocarboxamide)-imidazole (R04591, EC 6.3.2.6). Catalysed by phosphoribosylaminoimidazole-succinocarboxamide synthase: GS08_03055.
9. 1-(5'-Phosphoribosyl)-5-amino-4-(N-succinocarboxamide)-imidazole <=> 1-(5'-Phosphoribosyl)-5-amino-4-imidazolecarboxamide. 1-(5'-Phosphoribosyl)-5-amino-4-(N-succinocarboxamide)-imidazole <=> Fumarate + 1-(5'-Phosphoribosyl)-5-amino-4-imidazolecarboxamide (R04559, EC 4.3.2.2). Catalysed by adenylosuccinate lyase: GS08_07730.
10. 1-(5'-Phosphoribosyl)-5-amino-4-imidazolecarboxamide => 1-(5'-Phosphoribosyl)-5-formamido-4-imidazolecarboxamide. 10-Formyltetrahydrofolate + 1-(5'-Phosphoribosyl)-5-amino-4-imidazolecarboxamide <=> Tetrahydrofolate + 1-(5'-Phosphoribosyl)-5-formamido-4-imidazolecarboxamide (R04560, EC 2.1.2.3). Catalysed by phosphoribosylaminoimidazolecarboxamide formyltransferase / IMP cyclohydrolase: purH (GS08_05410).
11. 1-(5'-Phosphoribosyl)-5-formamido-4-imidazolecarboxamide <=> IMP. IMP + H2O <=> 1-(5'-Phosphoribosyl)-5-formamido-4-imidazolecarboxamide (R01127, EC 3.5.4.10). Catalysed by phosphoribosylaminoimidazolecarboxamide formyltransferase / IMP cyclohydrolase: purH.

## Guanine ribonucleotide biosynthesis, IMP => GDP,GTP (module M00050, partly present)
1. IMP => Xanthosine 5'-phosphate. IMP + NAD+ + H2O <=> Xanthosine 5'-phosphate + NADH + H+ (R01130, EC 1.1.1.205). Catalysed by IMP dehydrogenase: GS08_05760, GS08_08195.
2. Xanthosine 5'-phosphate => GMP. ATP + Xanthosine 5'-phosphate + Ammonia <=> AMP + Diphosphate + GMP (R01230, EC 6.3.5.2). Catalysed by GMP synthase (glutamine-hydrolysing): guaA (GS08_03990), GS08_01935. Alternatively: ATP + Xanthosine 5'-phosphate + L-Glutamine + H2O <=> AMP + Diphosphate + GMP + L-Glutamate (R01231, EC 6.3.5.2). Catalysed by GMP synthase (glutamine-hydrolysing): guaA, GS08_01935.
3. GMP <=> GDP. ATP + GMP <=> ADP + GDP (R00332, EC 2.7.4.8). Catalysed by guanylate kinase: GS08_07275.
4. GDP <=> GTP. Reaction R00330. No gene is listed for this step.

## Adenine ribonucleotide degradation, AMP => Urate (module M00958, partly present)
1. AMP => IMP. Reaction R00181. No gene is listed for this step.
2. IMP => Inosine. IMP + H2O <=> Inosine + Orthophosphate (R01126, EC 3.1.3.5). Catalysed by 5'-nucleotidase: GS08_07505.
3. From the substrate of step 1: AMP => Adenosine. AMP + H2O <=> Adenosine + Orthophosphate (R00183, EC 3.1.3.5). Catalysed by 5'-nucleotidase: GS08_07505.
4. Adenosine => Inosine. Adenosine + H2O <=> Inosine + Ammonia (R01560, EC 3.5.4.4). Catalysed by purine-nucleoside/S-methyl-5'-thioadenosine phosphorylase / adenosine deaminase: GS08_01740.
5. Inosine <=> Hypoxanthine. Inosine + Orthophosphate <=> Hypoxanthine + alpha-D-Ribose 1-phosphate (R01863, EC 2.4.2.1). Catalysed by purine-nucleoside/S-methyl-5'-thioadenosine phosphorylase / adenosine deaminase: GS08_01740.
6. Hypoxanthine => Xanthine. Reaction R01768 or R01769. No gene is listed for this step.
7. Xanthine => Urate. Reaction R02103 or R02107. No gene is listed for this step.

## Adenine ribonucleotide biosynthesis, IMP => ADP,ATP (module M00049, partly present)
1. IMP => N6-(1,2-Dicarboxyethyl)-AMP. GTP + IMP + L-Aspartate <=> GDP + Orthophosphate + N6-(1,2-Dicarboxyethyl)-AMP (R01135, EC 6.3.4.4). Catalysed by adenylosuccinate synthase: GS08_00500.
2. N6-(1,2-Dicarboxyethyl)-AMP => AMP. N6-(1,2-Dicarboxyethyl)-AMP <=> Fumarate + AMP (R01083, EC 4.3.2.2). Catalysed by adenylosuccinate lyase: GS08_07730.
3. AMP <=> ADP. ATP + AMP <=> 2 ADP (R00127, EC 2.7.4.3). Catalysed by adenylate kinase: GS08_08990.
4. ADP <=> ATP. Reaction R00331. No gene is listed for this step.

## Guanine ribonucleotide degradation, GMP => Urate (module M00959, partly present)
1. GMP => Guanosine. GMP + H2O <=> Guanosine + Orthophosphate (R01227, EC 3.1.3.5). Catalysed by 5'-nucleotidase: GS08_07505.
2. Guanosine <=> Guanine. Guanosine + Orthophosphate <=> Guanine + alpha-D-Ribose 1-phosphate (R02147, EC 2.4.2.1). Catalysed by purine-nucleoside/S-methyl-5'-thioadenosine phosphorylase / adenosine deaminase: GS08_01740.
3. Guanine => Xanthine. Reaction R01676. No gene is listed for this step.
4. Xanthine => Urate. Reaction R02103 or R02107. No gene is listed for this step.

## Further reactions
  D-Ribose 5-phosphate => 5-Phospho-alpha-D-ribose 1-diphosphate. ATP + D-Ribose 5-phosphate <=> AMP + 5-Phospho-alpha-D-ribose 1-diphosphate (R01049, EC 2.7.6.1). Catalysed by ribose-phosphate pyrophosphokinase: GS08_03975, GS08_01250.
  1-(5'-Phosphoribosyl)-5-amino-4-imidazolecarboxamide <=> 5-Amino-4-imidazolecarboxyamide. 1-(5'-Phosphoribosyl)-5-amino-4-imidazolecarboxamide + Diphosphate <=> 5-Amino-4-imidazolecarboxyamide + 5-Phospho-alpha-D-ribose 1-diphosphate (R04378, EC 2.4.2.7). Catalysed by adenine phosphoribosyltransferase: GS08_05430.
  Hypoxanthine => IMP. IMP + Diphosphate <=> Hypoxanthine + 5-Phospho-alpha-D-ribose 1-diphosphate (R01132, EC 2.4.2.8). Catalysed by hypoxanthine phosphoribosyltransferase: GS08_08475.
  dAMP <=> dADP. ATP + dAMP <=> ADP + dADP (R01547, EC 2.7.4.3). Catalysed by adenylate kinase: GS08_08990.
  dAMP <=> Deoxyadenosine. dAMP + H2O <=> Deoxyadenosine + Orthophosphate (R02088, EC 3.1.3.5). Catalysed by 5'-nucleotidase: GS08_07505.
  AMP <=> Adenine. AMP + Diphosphate <=> Adenine + 5-Phospho-alpha-D-ribose 1-diphosphate (R00190, EC 2.4.2.7). Catalysed by adenine phosphoribosyltransferase: GS08_05430.
  Adenosine <=> Adenine. Adenosine + Orthophosphate <=> Adenine + alpha-D-Ribose 1-phosphate (R01561, EC 2.4.2.1). Catalysed by purine-nucleoside/S-methyl-5'-thioadenosine phosphorylase / adenosine deaminase: GS08_01740.
  Xanthine => Xanthosine 5'-phosphate. Xanthosine 5'-phosphate + Diphosphate <=> Xanthine + 5-Phospho-alpha-D-ribose 1-diphosphate (R02142, EC 2.4.2.22, 2.4.2.8). Catalysed by hypoxanthine phosphoribosyltransferase: GS08_08475; xanthine phosphoribosyltransferase: GS08_04430.
  Xanthosine 5'-phosphate => Xanthosine. Xanthosine 5'-phosphate + H2O <=> Xanthosine + Orthophosphate (R02719, EC 3.1.3.5). Catalysed by 5'-nucleotidase: GS08_07505.
  ADP => P1,P4-Bis(5'-adenosyl)tetraphosphate. ADP + ATP <=> Orthophosphate + P1,P4-Bis(5'-adenosyl)tetraphosphate (R00126, EC 2.7.7.53). Catalysed by ATP adenylyltransferase: GS08_05460.
  ADP => dADP. dADP + Thioredoxin disulfide + H2O <=> Thioredoxin + ADP (R02017, EC 1.17.4.1). Catalysed by ribonucleoside-diphosphate reductase alpha chain: GS08_10460; ribonucleoside-diphosphate reductase beta chain: GS08_10450.
  ATP => 3',5'-Cyclic AMP. ATP <=> 3',5'-Cyclic AMP + Diphosphate (R00089, EC 4.6.1.1). Catalysed by adenylate cyclase: GS08_01500.
  ATP => dATP. ATP + Formate <=> dATP + CO2 + H2O (R11634, EC 1.1.98.6). Catalysed by ribonucleoside-triphosphate reductase (formate): GS08_08030.
  Guanine => GMP. GMP + Diphosphate <=> Guanine + 5-Phospho-alpha-D-ribose 1-diphosphate (R01229, EC 2.4.2.22, 2.4.2.8). Catalysed by hypoxanthine phosphoribosyltransferase: GS08_08475; xanthine phosphoribosyltransferase: GS08_04430.
  GDP => dGDP. dGDP + Thioredoxin disulfide + H2O <=> GDP + Thioredoxin (R02019, EC 1.17.4.1). Catalysed by ribonucleoside-diphosphate reductase alpha chain: GS08_10460; ribonucleoside-diphosphate reductase beta chain: GS08_10450.
  dGTP => dGMP. dGTP + H2O <=> dGMP + Diphosphate (R01855, EC 3.6.1.-). Catalysed by XTP/dITP diphosphohydrolase: GS08_02020.
  dGMP <=> Deoxyguanosine. dGMP + H2O <=> Deoxyguanosine + Orthophosphate (R01968, EC 3.1.3.5). Catalysed by 5'-nucleotidase: GS08_07505.
  dGMP <=> dGDP. ATP + dGMP <=> ADP + dGDP (R02090, EC 2.7.4.8). Catalysed by guanylate kinase: GS08_07275.
  N6-Succino-2-amino-2'-deoxyadenylate => dZMP. N6-Succino-2-amino-2'-deoxyadenylate <=> dZMP + Fumarate (R12851, EC 4.3.2.2). Catalysed by adenylosuccinate lyase: GS08_07730.
  dZMP => dZDP. dZMP + ATP <=> dZDP + ADP (R12852, EC 2.7.4.8). Catalysed by guanylate kinase: GS08_07275.
  dGTP => Deoxyguanosine. dGTP + H2O <=> Deoxyguanosine + Triphosphate (R01856, EC 3.1.5.1). Catalysed by dGTPase: GS08_02820.
  GTP => Guanosine 3'-diphosphate 5'-triphosphate. ATP + GTP <=> AMP + Guanosine 3'-diphosphate 5'-triphosphate (R00429, EC 2.7.6.5). Catalysed by GTP diphosphokinase / guanosine-3',5'-bis(diphosphate) 3'-diphosphatase: GS08_06045; GTP pyrophosphokinase: GS08_06215.
  Guanosine 3'-diphosphate 5'-triphosphate <=> Guanosine 3',5'-bis(diphosphate). Guanosine 3'-diphosphate 5'-triphosphate + H2O <=> Guanosine 3',5'-bis(diphosphate) + Orthophosphate (R03409, EC 3.6.1.11, 3.6.1.40). Catalysed by exopolyphosphatase / guanosine-5'-triphosphate,3'-diphosphate pyrophosphatase: GS08_08090, GS08_03570.
  Guanosine 3',5'-bis(diphosphate) <=> GDP. Guanosine 3',5'-bis(diphosphate) + H2O <=> GDP + Diphosphate (R00336, EC 3.1.7.2). Catalysed by GTP diphosphokinase / guanosine-3',5'-bis(diphosphate) 3'-diphosphatase: GS08_06045.
  GTP => 3',5'-Cyclic GMP. GTP <=> 3',5'-Cyclic GMP + Diphosphate (R00434, EC 4.6.1.1). Catalysed by adenylate cyclase: GS08_01500.
  GTP => dGTP. GTP + Formate <=> dGTP + CO2 + H2O (R11633, EC 1.1.98.6). Catalysed by ribonucleoside-triphosphate reductase (formate): GS08_08030.
  ITP => IMP. ITP + H2O <=> IMP + Diphosphate (R00720, EC 3.6.1.66). Catalysed by XTP/dITP diphosphohydrolase: GS08_02020.
  ADP-ribose => D-Ribose 5-phosphate. ADP-ribose + H2O <=> AMP + D-Ribose 5-phosphate (R01054, EC 3.6.1.13, 3.6.1.-). Catalysed by ADP-ribose diphosphatase: GS08_03745.
  alpha-D-Ribose 1-phosphate <=> D-Ribose 5-phosphate (R01057, EC 5.4.2.2). Catalysed by phosphoglucomutase: GS08_08845.
  XTP => Xanthosine 5'-phosphate. XTP + H2O <=> Xanthosine 5'-phosphate + Diphosphate (R02720, EC 3.6.1.66). Catalysed by XTP/dITP diphosphohydrolase: GS08_02020.
  dITP => 2'-Deoxyinosine 5'-phosphate. dITP + H2O <=> 2'-Deoxyinosine 5'-phosphate + Diphosphate (R03531, EC 3.6.1.66). Catalysed by XTP/dITP diphosphohydrolase: GS08_02020.
  Adenylyl sulfate => P1,P4-Bis(5'-adenosyl)tetraphosphate. Adenylyl sulfate + ATP <=> Sulfate + P1,P4-Bis(5'-adenosyl)tetraphosphate (R01618, EC 2.7.7.53). Catalysed by ATP adenylyltransferase: GS08_05460.

## Modules complete in this genome
  De novo purine biosynthesis, PRPP + glutamine => IMP (M00048)
  PRPP biosynthesis, ribose-5P => PRPP (M00005)
